Urea cycle in Lactobacillus rhamnosus Lc 705
Subsystem of AGORA2 Lactobacillus rhamnosus Lc 705, a genome-scale metabolic model of Lactobacillus rhamnosus Lc 705, version 2.01. It holds 6 reactions and 8 genes.
Reactions are grouped by the subsystem they have in other AGORA2 strains.

- L-arginine + H2O -> Ornithine + Urea in the cytoplasm. Arginase (EC 3.5.3.1), no gene assigned.
- L-citrulline + H2O + 2 H+ <-> CO2 + Ammonium + Ornithine in the cytoplasm. L Citrulline N5 carbamoyldihydrolase, encoded by EL173_RS02525.
- L-arginine + Glycine <-> guanidinoacetic acid + Ornithine in the cytoplasm. Glycine Amidinotransferase, Cytosolic (EC 2.1.4.1), encoded by EL173_RS14010 or LC705_RS12885.
- H+ + Ornithine -> CO2 + Putrescine in the cytoplasm. Ornithine Decarboxylase (EC 4.1.1.17), encoded by LC705_RS08070 or LC705_RS08065 or WP_041248008.1 or LC705_RS00515 or WP_012807350.1.
- S-Adenosylmethioninamine + Putrescine -> 5-Methylthioadenosine + H+ + Spermidine in the cytoplasm. Spermidine Synthase (EC 2.5.1.16), no gene assigned.
- L-Glutamate 5-semialdehyde -> 1-Pyrroline-5-carboxylate + H2O + H+ in the cytoplasm. L-Glutamate 5-Semialdehyde Dehydratase (Spontaneous), no gene assigned.

Genes: EL173_RS02525, EL173_RS14010, LC705_RS12885, LC705_RS08070, LC705_RS08065, WP_041248008.1, LC705_RS00515, WP_012807350.1